Cardiolipin Biosynthesis CL(i-13:0/i-12:0/a-13:0/i-20:0) (SMP0056917, PW057838)

Organism: Homo sapiens
Category: Disease

Description
Cardiolipin (CL) is an important component of the inner mitochondrial membrane where it constitutes about 20% of the total lipid composition. It is essential for the optimal function of numerous enzymes that are involved in mitochondrial energy metabolism. (Wikipedia) Cardiolipin biosynthesis occurs mainly in the mitochondria, but there also exists an alternative synthesis route for CDP-diacylglycerol that takes place in the endoplasmic reticulum. This second route may supplement this pathway. All membrane-localized enzymes are coloured dark green in the image. First, dihydroxyacetone phosphate (or glycerone phosphate) from glycolysis is used by the cytosolic enzyme glycerol-3-phosphate dehydrogenase [NAD(+)] to synthesize sn-glycerol 3-phosphate. Second, the mitochondrial outer membrane enzyme glycerol-3-phosphate acyltransferase esterifies an acyl-group to the sn-1 position of sn-glycerol 3-phosphate to form 1-acyl-sn-glycerol 3-phosphate (lysophosphatidic acid or LPA). Third, the enzyme 1-acyl-sn-glycerol-3-phosphate acyltransferase converts LPA into phosphatidic acid (PA or 1,2-diacyl-sn-glycerol 3-phosphate) by esterifying an acyl-group to the sn-2 position of the glycerol backbone. PA is then transferred to the inner mitochondrial membrane to continue cardiolipin synthesis. Fourth, magnesium-dependent phosphatidate cytidylyltransferase catalyzes the conversion of PA into CDP-diacylglycerol. Fifth, CDP-diacylglycerol--glycerol-3-phosphate 3-phosphatidyltransferase synthesizes phosphatidylglycerophosphate (PGP). Sixth, phosphatidylglycerophosphatase and protein-tyrosine phosphatase dephosphorylates PGP to form phosphatidylglycerol (PG). Last, cardiolipin synthase catalyzes the synthesis of cardiolipin by transferring a phosphatidyl group from a second CDP-diacylglycerol to PG. It requires a divalent metal cation cofactor. Newly synthesized cardiolipins undergo remodeling, a process carried out by the enzyme tafazzin. A mutated tafazzin gene disrupts this post-synthetic remodeling and causes Barth syndrome (BTHS), an X-linked human disease (PMID: 16973164). BTHS patients seem to lack acyl specificity and consequently, many potential cardiolipin species can exist (PMID: 16226238).

Proteins
Phosphatidate cytidylyltransferase 2 (CDS2, O95674); Cardiolipin synthase (CRLS1, Q9UJA2); CDP-diacylglycerol--glycerol-3-phosphate 3-phosphatidyltransferase, mitochondrial (PGS1, Q32NB8); Glycerol-3-phosphate acyltransferase 1, mitochondrial (GPAM, Q9HCL2); Glycerol-3-phosphate dehydrogenase [NAD(+)], cytoplasmic (GPD1, P21695); Phosphatidylglycerophosphatase and protein-tyrosine phosphatase 1 (PTPMT1, Q8WUK0); 1-acyl-sn-glycerol-3-phosphate acyltransferase epsilon (AGPAT5, Q9NUQ2)

Metabolites
CDP-DG(a-13:0/i-20:0); CDP-DG(i-13:0/i-12:0); CL(i-13:0/i-12:0/a-13:0/i-20:0); Coenzyme A; Cytidine monophosphate; Cytidine triphosphate; Dihydroxyacetone phosphate; Glycerol 3-phosphate; Hydrogen Ion; Isododecanoyl-CoA; Isotridecanoyl-CoA; LPA(i-13:0/0:0); NAD; NADH; PA(i-13:0/i-12:0); PG(i-13:0/i-12:0); PGP(i-13:0/i-12:0); Phosphate; Pyrophosphate; Water

Reactions and transport
1. NADH + Dihydroxyacetone phosphate + Hydrogen Ion => NAD + Glycerol 3-phosphate; catalysed by Glycerol-3-phosphate dehydrogenase [NAD(+)], cytoplasmic (GPD1)
2. Isotridecanoyl-CoA + Glycerol 3-phosphate => Coenzyme A + LPA(i-13:0/0:0); catalysed by Glycerol-3-phosphate acyltransferase 1, mitochondrial (GPAM)
3. LPA(i-13:0/0:0) + Isododecanoyl-CoA => Coenzyme A + PA(i-13:0/i-12:0); catalysed by 1-acyl-sn-glycerol-3-phosphate acyltransferase epsilon (AGPAT5)
4. Cytidine triphosphate + PA(i-13:0/i-12:0) => CDP-DG(i-13:0/i-12:0) + Pyrophosphate; catalysed by Phosphatidate cytidylyltransferase 2 (CDS2); EC 2.7.7.41
5. CDP-DG(i-13:0/i-12:0) + Glycerol 3-phosphate => Cytidine monophosphate + PGP(i-13:0/i-12:0); catalysed by CDP-diacylglycerol--glycerol-3-phosphate 3-phosphatidyltransferase, mitochondrial (PGS1); EC 2.7.8.5
6. Water + PGP(i-13:0/i-12:0) => PG(i-13:0/i-12:0) + Phosphate; catalysed by Phosphatidylglycerophosphatase and protein-tyrosine phosphatase 1 (PTPMT1)
7. CDP-DG(a-13:0/i-20:0) + PG(i-13:0/i-12:0) => Cytidine monophosphate + CL(i-13:0/i-12:0/a-13:0/i-20:0); catalysed by Cardiolipin synthase (CRLS1)

Linked pathways
Glycolysis via Dihydroxyacetone phosphate

References
PMID 16678169, PMID 21173190, PMID 22409430, PMID 18238778, PMID 16460752, PMID 24549054, PMID 7772607, PMID 14702039, PMID 17974005